De Novo Triacylglycerol Biosynthesis TG(i-20:0/i-12:0/8:0) (SMP0040371, PW041275)

Organism: Homo sapiens
Category: Metabolic

Summary
A triglyceride (TG, triacylglycerol, TAG, or triacylglyceride) is an ester derived from glycerol and three fatty acids. Triglycerides are the main constituents of body fat in humans and other animals, as well as vegetable fat. They are also present in the blood to enable the bidirectional transference of adipose fat and blood glucose from the liver, and are a major component of human skin oils. (Wikipedia) De novo biosynthesis of triglycerides is also known as the phosphatidic acid pathway, and it is mainly associated with the liver and adipose tissue. All membrane-localized enzymes are coloured dark green in the image. First, dihydroxyacetone phosphate (or glycerone phosphate) from glycolysis is used by the cytosolic enzyme glycerol-3-phosphate dehydrogenase [NAD(+)] to synthesize sn-glycerol 3-phosphate. Second, the mitochondrial outer membrane enzyme glycerol-3-phosphate acyltransferase esterifies an acyl-group to the sn-1 position of sn-glycerol 3-phosphate to form 1-acyl-sn-glycerol 3-phosphate (lysophosphatidic acid or LPA). The next three steps are localized to the endoplasmic reticulum membrane. The enzyme 1-acyl-sn-glycerol-3-phosphate acyltransferase converts LPA into phosphatidic acid (1,2-diacyl-sn-glycerol 3-phosphate) by esterifying an acyl-group to the sn-2 position of the glycerol backbone. Next, magnesium-dependent phosphatidate phosphatase catalyzes the conversion of phosphatidic acid into diacylglycerol. Last, the enzyme diacylglycerol O-acyltransferase synthesizes triacylglycerol from diacylglycerol and a fatty acyl-CoA.

Steps
1. NADH + Dihydroxyacetone phosphate + Hydrogen Ion => NAD + Glycerol 3-phosphate; catalyst: Glycerol-3-phosphate dehydrogenase [NAD(+)], cytoplasmic (GPD1)
2. Isoeicosanoyl-CoA + Glycerol 3-phosphate => Coenzyme A + LPA(i-20:0/0:0); catalyst: Glycerol-3-phosphate acyltransferase 1, mitochondrial (GPAM)
3. LPA(i-20:0/0:0) + Isododecanoyl-CoA => Coenzyme A + PA(i-20:0/i-12:0); catalyst: 1-acyl-sn-glycerol-3-phosphate acyltransferase alpha (AGPAT1)
4. PA(i-20:0/i-12:0) + Water => DG(i-20:0/i-12:0/0:0) + Phosphate; catalyst: Phosphatidate phosphatase LPIN1 (LPIN1)
5. DG(i-20:0/i-12:0/0:0) + Octanoyl-CoA => Coenzyme A + TG(i-20:0/i-12:0/8:0); catalyst: Diacylglycerol O-acyltransferase 1 (DGAT1)

Linked pathways
Glycolysis via Dihydroxyacetone phosphate

Proteins
Glycerol-3-phosphate acyltransferase 1, mitochondrial (GPAM, Q9HCL2); Glycerol-3-phosphate dehydrogenase [NAD(+)], cytoplasmic (GPD1, P21695); 1-acyl-sn-glycerol-3-phosphate acyltransferase alpha (AGPAT1, Q99943); Diacylglycerol O-acyltransferase 1 (DGAT1, O75907); Phosphatidate phosphatase LPIN1 (LPIN1, Q14693)

Metabolites
Coenzyme A; DG(i-20:0/i-12:0/0:0); Dihydroxyacetone phosphate; Glycerol 3-phosphate; Hydrogen Ion; Isododecanoyl-CoA; Isoeicosanoyl-CoA; LPA(i-20:0/0:0); NAD; NADH; Octanoyl-CoA; PA(i-20:0/i-12:0); Phosphate; TG(i-20:0/i-12:0/8:0); Water

References
PMID 18238778, PMID 21873652, PMID 16214399, PMID 8944226, PMID 24549054, PMID 7772607, PMID 14702039, PMID 17974005